One subsystem of AGORA2 Helicobacter pylori Hp H 16, a genome-scale metabolic model of Helicobacter pylori Hp H 16, version 2.01: 10 reactions and 7 genes.
Reactions are grouped by the subsystem they have in other AGORA2 strains.

reaction | equation | compartment | EC | gene rule | PMID
acetyl-CoA C-acyltransferase (butanoyl-CoA) (r) | Acetyl-CoA + Butanoyl-CoA <=> 3-Oxohexanoyl-CoA + CoA | cytoplasm | 2.3.1.16 | AYS25_RS00445 or WP_001878625.1 or AYS25_RS00445 | -
acetyl-CoA C-acyltransferase (hexanoyl-CoA) (r) | Acetyl-CoA + Hexanoyl-CoA (n-C6:0CoA) <=> 3-Oxooctanoyl-CoA + CoA | cytoplasm | 2.3.1.16 | AYS25_RS00445 | -
acetyl-CoA C-acyltransferase (octanoyl-CoA) (r) | Acetyl-CoA + Octanoyl-CoA (n-C8:0CoA) <=> 3-Oxodecanoyl-CoA + CoA | cytoplasm | 2.3.1.16 | AYS25_RS00445 | -
acetyl-CoA C-acyltransferase (decanoyl-CoA) (r) | Acetyl-CoA + Decanoyl-CoA (n-C10:0CoA) <=> 3-Oxododecanoyl-CoA + CoA | cytoplasm | 2.3.1.16 | AYS25_RS00445 | -
acetyl-CoA C-acyltransferase (dodecanoyl-CoA) (r) | Acetyl-CoA + Dodecanoyl-CoA (n-C12:0CoA) <=> 3-Oxotetradecanoyl-CoA + CoA | cytoplasm | 2.3.1.16 | AYS25_RS00445 | -
acetyl-CoA C-acyltransferase (tetradecanoyl-CoA) (r) | Acetyl-CoA + Tetradecanoyl-CoA (n-C14:0CoA) <=> 3-oxopalmitoyl-CoA(4-) + CoA | cytoplasm | 2.3.1.16 | AYS25_RS00445 | -
O-Acylcarnitine acylhydrolase | H2O + O-Acylcarnitine <=> R total + L-Carnitine + H+ | cytoplasm | - | WP_000542166.1 | -
Fatty-Acyl-Acp Hydrolase | Dodecanoyl-ACP (n-C12:0ACP) + H2O <=> acyl carrier protein + laurate + H+ | cytoplasm | 3.1.2.14 | - | -
Acetyl Coenzyme A Acp Transacylase | acyl carrier protein + Acetyl-CoA <=> Acetyl-ACP + CoA | cytoplasm | 2.3.1.38 | AYS25_RS02310 and AYS25_RS03970 | -
Palmitoyl-CoA:retinol O-acyltransferase | O2 + Palmitoyl-CoA (n-C16:0CoA) + All-trans-Retinol => Retinyl Palmitate + CoA + H2O | cytoplasm | - | WP_001191498.1 or AYS25_RS05295 | -

Genes: AYS25_RS00445, WP_001878625.1, WP_000542166.1, AYS25_RS02310, AYS25_RS03970, WP_001191498.1, AYS25_RS05295

Subsystem: Fatty acid oxidation